One subsystem of Model Exported from COBRA Toolbox (emilpaulitz/PCM), a genome-scale metabolic model of an organism or community that the file does not name: 5 reactions and 1 gene.

- Adenosine 5-triphosphate + Thiamine + 0.447474 prot_standard => Adenosine 5-monophosphate + ThPP, Thiamine pyrophosphate + H+, proton in the chloroplast. ATP:thiamine diphosphotransferase (EC 2.7.6.2), no gene assigned. Rhea 11576, 11577; KEGG R00619; MetaNetX MNXR104886. Evidence and GPR from Uniprot or BRENDA
- H+, proton + 4-Methyl-5-(2-phosphooxyethyl)thiazole + 4-Amino-5-hydroxymethyl-2-methylpyrimidine diphosphate + 3.98039 prot_Q5M731 => Diphosphate, Pyrophosphate + Thiamin monophosphate in the chloroplast. 2-methyl-4-amino-5-hydroxymethylpyrimidine-diphosphate:4-methyl-5-(2-phosphoethyl)-thiazole 2-methyl-4-aminopyridine-5-methenyltransferase (EC 2.5.1.3), encoded by At1g22940. Rhea 22328, 22329; KEGG R03223; MetaNetX MNXR188922. Imported from aragem model, gpr from Uniprot
- Diphosphate, Pyrophosphate + H+, proton + Thiamin monophosphate + CO2, carbon dioxide + 3.98039 prot_Q5M731 => 4-Amino-5-hydroxymethyl-2-methylpyrimidine diphosphate + 2-(2-Carboxy-4-methylthiazol-5-yl)ethyl phosphate in the chloroplast. 2-methyl-4-amino-5-hydroxymethylpyrimidine-diphosphate:2-(2-carboxy-4-methylthiazol-5-yl)ethyl phosphate 2-methyl-4-aminopyrimidine-5-methenyltransferase (reversible) (EC 2.5.1.3), encoded by At1g22940. Rhea 47848, 47849; KEGG R10712; MetaNetX MNXR114031.
- 4-Amino-5-hydroxymethyl-2-methylpyrimidine diphosphate + 2-(2-Carboxy-4-methylthiazol-5-yl)ethyl phosphate + 3.98039 prot_Q5M731 => Diphosphate, Pyrophosphate + H+, proton + Thiamin monophosphate + CO2, carbon dioxide in the chloroplast. 2-methyl-4-amino-5-hydroxymethylpyrimidine-diphosphate:2-(2-carboxy-4-methylthiazol-5-yl)ethyl phosphate 2-methyl-4-aminopyrimidine-5-methenyltransferase (EC 2.5.1.3), encoded by At1g22940. Rhea 47848, 47849; KEGG R10712; MetaNetX MNXR114031.
- H2O, water + Thiamin monophosphate + 0.447474 prot_standard => Orthophosphate + Thiamine in the chloroplast. thiamin monophosphate phosphohydrolase (EC 3.1.3.1, 3.1.3.100, 3.1.3.2), no gene assigned. Rhea 47948, 47949; KEGG R02135; MetaNetX MNXR104823. Imported from aragem model, gpr from Uniprot

Subsystem: MetaCyc:thiamine diphosphate biosynthesis IV (eukaryotes)